Ascorbate and aldarate metabolism in Streptococcus equi subsp. equi (strain 4047)
Subsystem of Path2Models BMID000000140215, a genome-scale metabolic model of Streptococcus equi subsp. equi (strain 4047). It holds 6 reactions and 10 genes.
The model assigns no subsystems; reactions are grouped by the KEGG pathway of their KEGG reaction, so a group may be only a fragment of its pathway. Arrows are two-way because the pipeline did not curate directions.

reaction | equation | compartment | EC | gene rule | PMID
MNXR4588_i: L-ribulose-5-phosphate 4-epimerase | D-xylulose 5-phosphate(2-) <-> L-ribulose 5-phosphate(2-) | intracellular | 5.1.3.4 | SEQ_0246 | -
MNXR5347_i: L-ribulose-5-phosphate 3-epimerase | L-xylulose 5-phosphate(2-) <-> L-ribulose 5-phosphate(2-) | intracellular | 5.-.-.-, 5.1.3.1, 5.1.3.22 | SEQ_0245 | -
MNXR24865_i: UDP-glucose:NAD+ 6-oxidoreductase | H2O + UDP-D-glucose(2-) + 2 NAD(+) <-> 3 H(+) + 2 NADH(2-) + UDP-alpha-D-glucuronate(3-) | intracellular | 1.1.1.22 | SEQ_0270 | -
MNXR60472_i: R07671 | ascorbate + Protein N(pi)-phospho-L-histidine <-> Protein histidine + L-ascorbate-6-phosphate | intracellular | 2.7.1.69 | SEQ_0123 or SEQ_0124 or SEQ_0241 or SEQ_0242 or SEQ_0243 | -
MNXR30752_i: R07677 | H2O + L-ascorbate-6-phosphate <-> H(+) + 3-dehydro-L-gulonate 6-phosphate | intracellular | 3.1.1.- | SEQ_0248 | -
MNXR3177_i: 3-dehydro-L-gulonate-6-phosphate carboxy-lyase | H(+) + 3-dehydro-L-gulonate 6-phosphate <-> L-xylulose 5-phosphate(2-) + CO(2) | intracellular | 4.1.1.85 | SEQ_0244 | -

Genes: SEQ_0244, SEQ_0246, SEQ_0245, SEQ_0270, SEQ_0123, SEQ_0124, SEQ_0241, SEQ_0242, SEQ_0243, SEQ_0248